A KEGG organism pathway
Organism: Sporosarcina sp. PTS2304 (Prokaryotes > Bacteria > Bacilli > Sporosarcina)
The steps and any description are KEGG's general ones. This genome's genes are matched to them by orthology.
Only part of this genome's gene assignments is listed here.

[Interactions and regulation (reference wiring, genes placed by orthology)]
Orthophosphate is linked to the complex of pstB + pstA + pstC + pstS (relation type not given).
4-Amino-5-hydroxymethyl-2-methylpyrimidine/N-Formyl-4-amino-5-aminomethyl-2-methylpyrimidine is linked to DV702_00200 [thiX] (relation type not given).
Spermidine/Putrescine is linked to DV702_01845 [potB] (relation type not given).
Molybdate is linked to the complex of modB + modA (relation type not given).
Betaine/Choline/L-Proline is linked to DV702_14475 [opuC] (relation type not given).
Biotin is linked to DV702_05495 [bioY] (relation type not given).
Biotin is linked to the complex of DV702_12055 [ecfT]/DV702_14750 [ecfT] + DV702_12065 [ecfA1] + DV702_05495 [bioY] + DV702_12060 [ecfA2] (relation type not given).

[Genes]
modB (DV702_05185): molybdate transport system permease protein [K02018]
modA (DV702_05190): molybdate transport system substrate-binding protein [K02020]
pstB (DV702_06470): phosphate transport system ATP-binding protein [K02036; EC 7.3.2.1]
pstB (DV702_06475): phosphate transport system ATP-binding protein [K02036; EC 7.3.2.1]
pstC (DV702_06485): phosphate transport system permease protein [K02037]
pstA (DV702_06480): phosphate transport system permease protein [K02038]
pstS (DV702_06490): phosphate transport system substrate-binding protein [K02040]
DV702_05495: biotin transporter BioY [K03523]
DV702_14475: ABC transporter permease subunit [K05845]
DV702_00240: D-ribose pyranase [K06726; EC 5.4.99.62]
DV702_01420: ABC transporter permease [K09811]
ftsE (DV702_01415): cell division transport system ATP-binding protein [K09812]
DV702_01845: ABC transporter permease [K11071]
DV702_00200: ABC transporter permease [K15599]
cydC (DV702_06420): ATP-binding cassette, subfamily C, bacterial CydC [K16012]
cydD (DV702_06425): ATP-binding cassette, subfamily C, bacterial CydD [K16013]
DV702_12055: energy-coupling factor transporter transmembrane protein EcfT [K16785]
DV702_14750: energy-coupling factor transporter transmembrane protein EcfT [K16785]
DV702_12065: energy-coupling factor ABC transporter ATP-binding protein [K16786; EC 7.-.-.-]
DV702_12060: energy-coupling factor ABC transporter ATP-binding protein [K16787; EC 7.-.-.-]
DV702_11765: ABC transporter ATP-binding protein [K18104; EC 7.6.2.2]
DV702_04940: ATP-binding cassette domain-containing protein [K18889]
DV702_00315: copper ABC transporter permease [K19341]

Name of this pathway: ABC transporters - Sporosarcina sp. PTS2304
KEGG pathway spos02010
Class: Environmental Information Processing > Membrane transport
